Biosynthesis of amino acids - Mesomycoplasma molare
KEGG pathway mmol01230
Organism: Mesomycoplasma molare (Prokaryotes > Bacteria > Mycoplasmatota > Mesomycoplasma)
Derived from the reference map by orthology, which does not show that the pathway is active here.
Only part of this genome's gene assignments is listed here.
Class: Pathway map

[Glycolysis, core module involving three-carbon compounds (module M00002, complete in this genome)]
Step 1: Glycerone phosphate <=> D-Glyceraldehyde 3-phosphate. D-Glyceraldehyde 3-phosphate <=> Glycerone phosphate (R01015, EC 5.3.1.1). Catalysed by triosephosphate isomerase (TIM): tpiA (NX772_02485).
Step 2: D-Glyceraldehyde 3-phosphate <=> 3-Phospho-D-glyceroyl phosphate. D-Glyceraldehyde 3-phosphate + Orthophosphate + NAD+ <=> 3-Phospho-D-glyceroyl phosphate + NADH + H+ (R01061, EC 1.2.1.12). Catalysed by glyceraldehyde 3-phosphate dehydrogenase (phosphorylating): gap (NX772_02390).
Step 3: 3-Phospho-D-glyceroyl phosphate <=> 3-Phospho-D-glycerate. Reaction R01512.
Step 4: 3-Phospho-D-glycerate <=> 2-Phospho-D-glycerate. 2-Phospho-D-glycerate <=> 3-Phospho-D-glycerate (R01518, EC 5.4.2.12). Catalysed by 2,3-bisphosphoglycerate-independent phosphoglycerate mutase: gpmI (NX772_01130).
Step 5: 2-Phospho-D-glycerate <=> Phosphoenolpyruvate. 2-Phospho-D-glycerate <=> Phosphoenolpyruvate + H2O (R00658, EC 4.2.1.11). Catalysed by enolase 1/2/3: eno (NX772_00785).
Step 6: Phosphoenolpyruvate => Pyruvate. ATP + Pyruvate <=> ADP + Phosphoenolpyruvate (R00200, EC 2.7.1.40). Catalysed by pyruvate kinase: pyk (NX772_02040).

[Pentose phosphate pathway, non-oxidative phase, fructose-6P => ribose-5P (module M00007, partly present)]
Step 1: D-Fructose 6-phosphate + D-Glyceraldehyde 3-phosphate <=> D-Erythrose 4-phosphate + D-Xylulose 5-phosphate (R01067, EC 2.2.1.1). Catalysed by transketolase: NX772_02695.
Step 2: D-Erythrose 4-phosphate + D-Fructose 6-phosphate <=> Sedoheptulose 7-phosphate + D-Glyceraldehyde 3-phosphate. Reaction R08575.
Step 3: Sedoheptulose 7-phosphate + D-Glyceraldehyde 3-phosphate <=> D-Ribose 5-phosphate + D-Xylulose 5-phosphate (R01641, EC 2.2.1.1). Catalysed by transketolase: NX772_02695.
Step 4: D-Xylulose 5-phosphate <=> D-Ribulose 5-phosphate. Reaction R01529.
Step 5: D-Ribulose 5-phosphate <=> D-Ribose 5-phosphate. D-Ribose 5-phosphate <=> D-Ribulose 5-phosphate (R01056, EC 5.3.1.6). Catalysed by ribose 5-phosphate isomerase B: rpiB (NX772_00675).

[Formaldehyde assimilation, ribulose monophosphate pathway (module M00345, partly present)]
Step 1: D-Ribulose 5-phosphate + Formaldehyde <=> D-arabino-Hex-3-ulose 6-phosphate. Reaction R05338.
Step 2: D-arabino-Hex-3-ulose 6-phosphate <=> D-Fructose 6-phosphate. Reaction R05339.
Step 3: D-Fructose 6-phosphate <=> D-Fructose 1,6-bisphosphate. ATP + D-Fructose 6-phosphate <=> ADP + D-Fructose 1,6-bisphosphate (R00756, EC 2.7.1.11). Catalysed by 6-phosphofructokinase 1: pfkA (NX772_02755).
Step 4: D-Fructose 1,6-bisphosphate <=> D-Glyceraldehyde 3-phosphate. D-Fructose 1,6-bisphosphate <=> Glycerone phosphate + D-Glyceraldehyde 3-phosphate (R01068, EC 4.1.2.13). Catalysed by fructose-bisphosphate aldolase, class II: fba (NX772_00385).

[Further reactions]
  L-Methionine => S-Adenosyl-L-methionine. Orthophosphate + Diphosphate + S-Adenosyl-L-methionine <=> ATP + L-Methionine + H2O (R00177, EC 2.5.1.6). Catalysed by S-adenosylmethionine synthetase: metK (NX772_00355).
  L-Aspartate => L-Asparagine. ATP + L-Aspartate + Ammonia <=> AMP + Diphosphate + L-Asparagine (R00483, EC 6.3.1.1). Catalysed by aspartate--ammonia ligase: asnA (NX772_00375).

[Modules complete in this genome]
  Glycolysis, core module involving three-carbon compounds (M00002)
